Nitrogen metabolism in Escherichia coli KTE200
Subsystem of AGORA2 Escherichia coli KTE200, a genome-scale metabolic model of Escherichia coli KTE200, version 2.01. It holds 7 reactions and 6 genes.

- Cyanate + Water -> Carbamate in the cytosol. carbamate hydro-lyase (EC 4.2.1.104), encoded by A15A_RS21115 or WP_000616247.1.
- Carbamate + 2 proton <-> Carbon dioxide + Ammonium in the cytosol. carbamate hydro-lyase (EC 4.2.1.104), encoded by WP_000616247.1 or A15A_RS21115.
- Cyanate + proton + Bicarbonate <-> Carbamate + Carbon dioxide in the cytosol. Cyanate C-N-lyase, encoded by A15A_RS21115 or WP_000616247.1.
- Water + Nicotinamide adenine dinucleotide + Ammonium <-> 2 proton + Hydroxylamine + Nicotinamide adenine dinucleotide - reduced in the cytosol. NADH:hydroxylamine oxidoreductase, encoded by WP_000458817.1 or A15A_RS18125.
- Nicotinamide adenine dinucleotide - reduced + 2 Nitric oxide + 2 O2 -> proton + Nicotinamide adenine dinucleotide + 2 Nitrate in the cytosol. nitric oxide dioxygenase (EC 1.14.12.17), encoded by 1181746.3.3193_88.peg.
- Nicotinamide adenine dinucleotide phosphate - reduced + 2 Nitric oxide + 2 O2 -> proton + Nicotinamide adenine dinucleotide phosphate + 2 Nitrate in the cytosol. nitric oxide dioxygenase (EC 1.14.12.17), encoded by 1181746.3.3193_88.peg.
- Water + 2 proton + (-)-Ureidoglycolate -> Carbon dioxide + glyoxylate + 2 Ammonium in the cytosol. Ureidoglycolate hydrolase (EC 3.5.3.19), encoded by A15A_RS20320.

Genes: A15A_RS21115, WP_000616247.1, WP_000458817.1, A15A_RS18125, 1181746.3.3193_88.peg, A15A_RS20320